One subsystem of Lreu_draft_3_add_metacyc (Lactobacillus_reuteri_MM41A_GEM), a genome-scale metabolic model of Limosilactobacillus reuteri: 77 reactions and 66 genes.
The model file names no subsystems; reactions are grouped by the subsystem or pathway that their identifiers have in BiGG, VMH, KEGG or MetaCyc, so a group may be only a fragment of its pathway.

reaction | equation | compartment | EC | gene rule | PMID
Adenylate kinase | AMP + ATP ⇌ 2 ADP | cytosol | 2.7.4.3 | MBLCLPDI_01614 | -
Adentylate kinase (GTP) | AMP + GTP ⇌ ADP + GDP | cytosol | 2.7.4.10, 2.7.4.4 | MBLCLPDI_01614 | -
Adentylate kinase (ITP) | AMP + ITP ⇌ ADP + IDP | cytosol | - | MBLCLPDI_01614 | -
ADPribose diphosphatase | ADPribose + H2O → AMP + 2 H+ + Alpha-D-Ribose 5-phosphate | cytosol | 3.6.1.13 | (MBLCLPDI_00682 or LLMG_RS10755_missing) or (lp_1790_missing or lp_2762_missing or MBLCLPDI_00682) | -
Ap4A synthetase | 2 ATP + H+ → P1,P4-Bis(5'-adenosyl) tetraphosphate + Diphosphate | cytosol | 2.7.7.- | MBLCLPDI_00289 | -
Cytosine deaminase | Cytosine + H2O + H+ → Ammonium + Uracil | cytosol | 3.5.4.1 | MBLCLPDI_00354 or MBLCLPDI_00276 | -
Dihydrouracil dehydrogenase (NAD) | 5,6-dihydrouracil + NAD+ ⇌ H+ + NADH + Uracil | cytosol | 1.3.1.1 | MBLCLPDI_01446 and MBLCLPDI_01447 | -
Deoxyuridine phosphorylase | Deoxyuridine + Phosphate ⇌ 2-Deoxy-D-ribose 1-phosphate + Uracil | cytosol | 2.4.2.1, 2.4.2.2, 2.4.2.3, 2.4.2.4 | MBLCLPDI_00119 or MBLCLPDI_00120 | -
Purine-nucleoside phosphorylase (Deoxyadenosine) | Deoxyadenosine + Phosphate ⇌ 2-Deoxy-D-ribose 1-phosphate + Adenine | cytosol | 2.4.2.1 | MBLCLPDI_00120 | -
Purine-nucleoside phosphorylase (Deoxyguanosine) | Deoxyguanosine + Phosphate ⇌ 2-Deoxy-D-ribose 1-phosphate + Guanine | cytosol | 2.4.2.1, 2.4.2.4 | b2407_missing or MBLCLPDI_00120 | -
Purine-nucleoside phosphorylase (Deoxyinosine) | Deoxyinosine + Phosphate ⇌ 2-Deoxy-D-ribose 1-phosphate + Hypoxanthine | cytosol | 2.4.2.1, 2.4.2.4 | MBLCLPDI_00120 or b2407_missing | -
Thymidine phosphorylase | Phosphate + Thymidine ⇌ 2-Deoxy-D-ribose 1-phosphate + Thymine | cytosol | 2.4.2.2, 2.4.2.4 | MBLCLPDI_00119 | -
Hypoxanthine phosphoribosyltransferase (Hypoxanthine) | Hypoxanthine + 5-Phospho-alpha-D-ribose 1-diphosphate → IMP + Diphosphate | cytosol | 2.4.2.8 | (LLMG_RS05050_missing or MBLCLPDI_00285) or (b0238_missing or MBLCLPDI_02089) | -
Purine-nucleoside phosphorylase (Inosine) | Inosine + Phosphate ⇌ Hypoxanthine + Alpha-D-Ribose 1-phosphate | cytosol | 2.4.2.1, 2.4.2.15 | b2407_missing or MBLCLPDI_00120 | -
Purine-nucleoside phosphorylase (Adenosine) | Adenosine + Phosphate ⇌ Adenine + Alpha-D-Ribose 1-phosphate | cytosol | 2.4.2.1 | MBLCLPDI_00120 | -
Purine-nucleoside phosphorylase (Guanosine) | Guanosine + Phosphate ⇌ Guanine + Alpha-D-Ribose 1-phosphate | cytosol | 2.4.2.1, 2.4.2.15 | b2407_missing or MBLCLPDI_00120 | -
Guanine phosphoribosyltransferase | Guanine + 5-Phospho-alpha-D-ribose 1-diphosphate → GMP + Diphosphate | cytosol | 2.4.2.22, 2.4.2.7, 2.4.2.8 | (LLMG_RS05050_missing or MBLCLPDI_00285) or (MBLCLPDI_02089 or b0238_missing) | -
Guanylate kinase (GMP:ATP) | ATP + GMP ⇌ ADP + GDP | cytosol | 2.7.4.8 | MBLCLPDI_01308 or MBLCLPDI_01794 | -
5'-nucleotidase (GMP) | GMP + H2O → Guanosine + Phosphate | cytosol | 3.1.3.5 | b2361_missing or b2744_missing or b3399_missing or MBLCLPDI_00614 | -
Purine-nucleoside phosphorylase (Xanthosine) | Phosphate + Xanthosine ⇌ Alpha-D-Ribose 1-phosphate + Xanthine | cytosol | 2.4.2.-, 2.4.2.1 | MBLCLPDI_00120 | -
Xanthine phosphoribosyltransferase | 5-Phospho-alpha-D-ribose 1-diphosphate + Xanthine → Diphosphate + Xanthosine 5'-phosphate | cytosol | 2.4.2.22, 2.4.2.8 | MBLCLPDI_01599 | -
Uracil phosphoribosyltransferase | 5-Phospho-alpha-D-ribose 1-diphosphate + Uracil → Diphosphate + UMP | cytosol | 2.4.2.9 | MBLCLPDI_00505 | -
5'-nucleotidase (UMP) | H2O + UMP → Phosphate + Uridine | cytosol | 3.1.3.5 | b4374_missing or b2744_missing or MBLCLPDI_00614 | -
Pyrimidine-nucleoside phosphorylase (uracil) | Phosphate + Uridine → Alpha-D-Ribose 1-phosphate + Uracil | cytosol | 2.4.2.2, 2.4.2.3 | MBLCLPDI_00119 | -
Uridine kinase  ATPUridine | ATP + Uridine → ADP + H+ + UMP | cytosol | 2.7.1.213, 2.7.1.48 | MBLCLPDI_01350 | -
UMP kinase | ATP + UMP → ADP + UDP | cytosol | 2.7.4.14, 2.7.4.22, 2.7.4.4 | MBLCLPDI_00850 or MBLCLPDI_00771 | -
Uridine kinase (GTP:Uridine) | GTP + Uridine → GDP + H+ + UMP | cytosol | 2.7.1.48 | MBLCLPDI_01350 | -
Cytidylate kinase (CMP) | ATP + CMP ⇌ ADP + CDP | cytosol | 2.7.4.14, 2.7.4.25 | MBLCLPDI_00850 | -
Nucleoside-diphosphate kinase (ATP:CDP) | ATP + CDP ⇌ ADP + CTP | cytosol | 2.7.4.6 | MBLCLPDI_00839 or (MBLCLPDI_00219 or MBLCLPDI_01614) | -
Nucleoside-triphosphatase (CTP) | CTP + H2O → CDP + H+ + Phosphate | cytosol | 3.6.1.15, 3.6.1.5 | MBLCLPDI_01300 | -
Ribonucleoside-diphosphate reductase (CDP) | CDP + Reduced thioredoxin → DCDP + H2O + Oxidized thioredoxin | cytosol | 1.17.4.1 | MBLCLPDI_00352 and MBLCLPDI_00351 | -
Cytidylate kinase (dCMP) | ATP + DCMP ⇌ ADP + DCDP | cytosol | 2.7.4.13, 2.7.4.14, 2.7.4.25 | MBLCLPDI_00850 | -
Nucleoside-diphosphate kinase (ATP:dCDP) | ATP + DCDP ⇌ ADP + DCTP | cytosol | 2.7.4.6 | MBLCLPDI_01614 or MBLCLPDI_00219 | -
Ribonucleoside-diphosphate reductase (CDP) (glutaredoxin) | CDP + Glutaredoxin (reduced) → DCDP + Glutaredoxin (oxidized) + H2O | cytosol | - | (MBLCLPDI_00351 and MBLCLPDI_00352 and b1064_missing) or (b0849_missing and MBLCLPDI_00351 and MBLCLPDI_00352) or (MBLCLPDI_00351 and MBLCLPDI_00352 and b3610_missing) or (MBLCLPDI_00351 and MBLCLPDI_00352 and b1654_missing) | -
Ribonucleoside triphosphate reductase  CTP | CTP + Reduced thioredoxin → DCTP + H2O + Oxidized thioredoxin | cytosol | 1.17.4.2 | (LLMG_RS07755_missing or MBLCLPDI_01454) or (MBLCLPDI_01918 or MBLCLPDI_01454) | -
Ribonucleoside-triphosphate reductase (CTP) (flavodoxin) | CTP + 2 Flavodoxin reduced + 2 H+ → DCTP + 2 Flavodoxin semi oxidized + H2O | cytosol | - | (b2895_missing and MBLCLPDI_01454) or (MBLCLPDI_01454 and b3924_missing and b0684_missing and MBLCLPDI_01453) or (MBLCLPDI_01454 and b3924_missing and b2895_missing and MBLCLPDI_01453) or (b0684_missing and MBLCLPDI_01454) | -
Deoxyadenylate kinase | ATP + DAMP ⇌ ADP + DADP | cytosol | 2.7.4.11, 2.7.4.13, 2.7.4.3 | MBLCLPDI_01614 | -
Nucleoside-diphosphate kinase (ATP:dADP) | ATP + DADP ⇌ ADP + DATP | cytosol | 2.7.4.6 | MBLCLPDI_01614 or MBLCLPDI_00219 | -
Deoxyguanylate kinase (dGMP:ATP) | ATP + DGMP ⇌ ADP + DGDP | cytosol | 2.7.4.12, 2.7.4.13, 2.7.4.8 | MBLCLPDI_01308 | -
Nucleoside-diphosphate kinase (ATP:dGDP) | ATP + DGDP ⇌ ADP + DGTP | cytosol | 2.7.4.6 | MBLCLPDI_01614 or MBLCLPDI_00219 | -
Deoxyuridine kinase (ATP:Deoxyuridine) | ATP + Deoxyuridine → ADP + DUMP + H+ | cytosol | 2.7.1.145, 2.7.1.21 | MBLCLPDI_00500 | -
Thymidylate synthase | DUMP + 5,10-Methylenetetrahydrofolate → 7,8-Dihydrofolate + DTMP | cytosol | 2.1.1.45 | MBLCLPDI_00857 | -
DTMP kinase | ATP + DTMP ⇌ ADP + DTDP | cytosol | 2.7.4.12, 2.7.4.13, 2.7.4.9 | MBLCLPDI_00359 | -
Nucleoside-diphosphate kinase (ATP:dTDP) | ATP + DTDP ⇌ ADP + DTTP | cytosol | 2.7.4.6 | MBLCLPDI_01614 or MBLCLPDI_00219 | -
Uridylate kinase (dUMP) | ATP + DUMP → ADP + DUDP | cytosol | 2.7.4.13, 2.7.4.4, 2.7.4.9 | MBLCLPDI_00771 | -
Nucleoside-diphosphate kinase (ATP:dUDP) | ATP + DUDP ⇌ ADP + DUTP | cytosol | 2.7.4.6 | MBLCLPDI_01614 or MBLCLPDI_00219 | -
DUTP diphosphatase | DUTP + H2O → DUMP + H+ + Diphosphate | cytosol | 3.6.1.-, 3.6.1.23, 3.6.1.9 | LLMG_RS04195_missing or MBLCLPDI_00327 | -
Malonic semialdehyde reductase | H+ + Malonate semialdehyde + NADPH → 3-Hydroxypropanoate + NADP+ | cytosol | 1.1.1.-, 1.1.1.298 | b1008_missing or MBLCLPDI_00742 | -
Nucleoside-diphosphate kinase (ATP:GDP) | ATP + GDP ⇌ ADP + GTP | cytosol | 2.7.4.6 | MBLCLPDI_00839 or (MBLCLPDI_01614 or MBLCLPDI_00219) | -
Nucleoside-diphosphate kinase (ATP:UDP) | ATP + UDP ⇌ ADP + UTP | cytosol | 2.7.4.6 | MBLCLPDI_01614 or MBLCLPDI_00219 | -
Ribonucleoside triphosphate reductase  UTP | Reduced thioredoxin + UTP → DUTP + H2O + Oxidized thioredoxin | cytosol | 1.17.4.2 | (LLMG_RS07755_missing or MBLCLPDI_01454) or (MBLCLPDI_01918 or MBLCLPDI_01454) | -
Ribonucleoside-triphosphate reductase (UTP) (flavodoxin) | 2 Flavodoxin reduced + 2 H+ + UTP → DUTP + 2 Flavodoxin semi oxidized + H2O | cytosol | - | (b0684_missing and MBLCLPDI_01454) or (MBLCLPDI_01454 and b3924_missing and b0684_missing and MBLCLPDI_01453) or (MBLCLPDI_01454 and b3924_missing and b2895_missing and MBLCLPDI_01453) or (b2895_missing and MBLCLPDI_01454) | -
Nicotinate-nucleotide adenylyltransferase | ATP + H+ + Nicotinate D-ribonucleotide → Deamino-NAD+ + Diphosphate | cytosol | 2.7.7.1, 2.7.7.18 | LLMG_RS01240_missing or MBLCLPDI_01370 | -
5'-nucleotidase (CMP) | CMP + H2O → Cytidine + Phosphate | cytosol | 3.1.3.5, 3.1.3.91 | b2744_missing or MBLCLPDI_00614 | -
ATP:cytidine 5'-phosphotransferase | ATP + Cytidine → ADP + CMP + H+ | cytosol | 2.7.1.213, 2.7.1.48 | MBLCLPDI_01350 | -
Cytidine kinase (GTP) | Cytidine + GTP → CMP + GDP + H+ | cytosol | 2.7.1.213, 2.7.1.48 | MBLCLPDI_01350 | -
5'-nucleotidase (AMP) | AMP + H2O → Adenosine + Phosphate | cytosol | 3.1.3.5 | b3399_missing or b2744_missing or b2361_missing or MBLCLPDI_00614 | -
Adenosine deaminase | Adenosine + H2O + H+ → Inosine + Ammonium | cytosol | 3.5.4.4 | MBLCLPDI_00354 or LLMG_RS01565_missing | -
Inosine hydrolase | H2O + Inosine → Hypoxanthine + D-Ribose | cytosol | 3.2.2.1, 3.2.2.2, 3.2.2.8 | MBLCLPDI_01814 or lp_2825_missing or MBLCLPDI_00108 | -
Adenosine kinase | Adenosine + ATP → ADP + AMP + H+ | cytosol | 2.7.1.20, 2.7.1.74 | MBLCLPDI_01614 | -
Nucleoside-triphosphatase (ITP) | H2O + ITP → H+ + IDP + Phosphate | cytosol | 3.6.1.-, 3.6.1.5 | MBLCLPDI_01300 or b4394_missing | -
Nucleoside-triphosphatase (GTP) | GTP + H2O → GDP + H+ + Phosphate | cytosol | 3.6.1.15, 3.6.1.5, 3.6.5.1, 3.6.5.2, 3.6.5.3, 3.6.5.4, 3.6.5.5, 3.6.5.6 | b3590_missing or b2918_missing or b4352_missing or MBLCLPDI_01300 or b2727_missing or b2173_missing or MBLCLPDI_01784 | -
Nucleoside triphosphate pyrophosphorylase (ditp) | DITP(4-) + H2O → DIMP + H+ + Diphosphate | cytosol | 3.6.1.-, 3.6.1.66 | MBLCLPDI_00592 | -
Nucleoside triphosphate pyrophosphorylase (xtp) | H2O + XTP → H+ + Diphosphate + Xanthosine 5'-phosphate | cytosol | 3.6.1.-, 3.6.1.66 | MBLCLPDI_00592 | -
Nucleoside triphosphate pyrophosphorylase (itp) | H2O + ITP → H+ + IMP + Diphosphate | cytosol | 3.6.1.-, 3.6.1.8, 3.6.1.9 | MBLCLPDI_00592 | -
Ribonucleoside-diphosphate reductase (ADP) | ADP + Reduced thioredoxin → DADP + H2O + Oxidized thioredoxin | cytosol | 1.17.4.1 | MBLCLPDI_00352 and MBLCLPDI_00351 | -
Ribonucleoside-diphosphate reductase (ADP) (glutaredoxin) | ADP + Glutaredoxin (reduced) → DADP + Glutaredoxin (oxidized) + H2O | cytosol | - | (b0849_missing and MBLCLPDI_00351 and MBLCLPDI_00352) or (MBLCLPDI_00351 and MBLCLPDI_00352 and b1064_missing) or (MBLCLPDI_00351 and MBLCLPDI_00352 and b3610_missing) or (MBLCLPDI_00351 and MBLCLPDI_00352 and b1654_missing) | -
Ribonucleoside-diphosphate reductase (GDP) | GDP + Reduced thioredoxin → DGDP + H2O + Oxidized thioredoxin | cytosol | 1.17.4.1 | MBLCLPDI_00352 and MBLCLPDI_00351 | -
Ribonucleoside-diphosphate reductase (GDP) (glutaredoxin) | GDP + Glutaredoxin (reduced) → DGDP + Glutaredoxin (oxidized) + H2O | cytosol | - | (MBLCLPDI_00351 and MBLCLPDI_00352 and b1654_missing) or (b0849_missing and MBLCLPDI_00351 and MBLCLPDI_00352) or (MBLCLPDI_00351 and MBLCLPDI_00352 and b1064_missing) or (MBLCLPDI_00351 and MBLCLPDI_00352 and b3610_missing) | -
Ribonucleoside-diphosphate reductase (UDP) | Reduced thioredoxin + UDP → DUDP + H2O + Oxidized thioredoxin | cytosol | 1.17.4.1 | MBLCLPDI_00352 and MBLCLPDI_00351 | -
Ribonucleoside-diphosphate reductase (UDP) (glutaredoxin) | Glutaredoxin (reduced) + UDP → DUDP + Glutaredoxin (oxidized) + H2O | cytosol | - | (MBLCLPDI_00351 and MBLCLPDI_00352 and b1654_missing) or (b0849_missing and MBLCLPDI_00351 and MBLCLPDI_00352) or (MBLCLPDI_00351 and MBLCLPDI_00352 and b3610_missing) or (MBLCLPDI_00351 and MBLCLPDI_00352 and b1064_missing) | -
Ribonucleoside triphosphate reductase  ATP | ATP + Reduced thioredoxin → DATP + H2O + Oxidized thioredoxin | cytosol | 1.17.4.2 | (LLMG_RS07755_missing or MBLCLPDI_01454) or (MBLCLPDI_01918 or MBLCLPDI_01454) | -
Ribonucleoside-triphosphate reductase (ATP) (flavodoxin) | ATP + 2 Flavodoxin reduced + 2 H+ → DATP + 2 Flavodoxin semi oxidized + H2O | cytosol | - | (b0684_missing and MBLCLPDI_01454) or (MBLCLPDI_01454 and b3924_missing and b0684_missing and MBLCLPDI_01453) or (MBLCLPDI_01454 and b3924_missing and b2895_missing and MBLCLPDI_01453) or (b2895_missing and MBLCLPDI_01454) | -
Ribonucleoside triphosphate reductase  GTP | GTP + Reduced thioredoxin → DGTP + H2O + Oxidized thioredoxin | cytosol | 1.17.4.2 | (LLMG_RS07755_missing or MBLCLPDI_01454) or (MBLCLPDI_01918 or MBLCLPDI_01454) | -
Ribonucleoside-triphosphate reductase (GTP) (flavodoxin) | 2 Flavodoxin reduced + GTP + 2 H+ → DGTP + 2 Flavodoxin semi oxidized + H2O | cytosol | - | (MBLCLPDI_01454 and b3924_missing and b0684_missing and MBLCLPDI_01453) or (MBLCLPDI_01454 and b3924_missing and b2895_missing and MBLCLPDI_01453) or (b2895_missing and MBLCLPDI_01454) or (b0684_missing and MBLCLPDI_01454) | -
Thymidine kinase (ATP:thymidine) | ATP + Thymidine → ADP + DTMP + H+ | cytosol | 2.7.1.145, 2.7.1.21 | MBLCLPDI_00500 | -
Xanthosine hydrolase | H2O + Xanthosine → D-Ribose + Xanthine | cytosol | 3.2.2.1 | MBLCLPDI_01814 or lp_2825_missing or MBLCLPDI_00108 | -

Genes: MBLCLPDI_00354, LLMG_RS01565_missing, MBLCLPDI_01614, MBLCLPDI_00682, LLMG_RS10755_missing, lp_1790_missing, lp_2762_missing, MBLCLPDI_00289, MBLCLPDI_00276, MBLCLPDI_01350, MBLCLPDI_00850, MBLCLPDI_01308, MBLCLPDI_00359, MBLCLPDI_01446, MBLCLPDI_01447, MBLCLPDI_00500, MBLCLPDI_00119, MBLCLPDI_00120, LLMG_RS04195_missing, MBLCLPDI_00327, MBLCLPDI_01794, LLMG_RS05050_missing, MBLCLPDI_00285, MBLCLPDI_02089, b0238_missing, MBLCLPDI_01814, lp_2825_missing, MBLCLPDI_00108, b1008_missing, MBLCLPDI_00742, MBLCLPDI_00839, MBLCLPDI_00219, LLMG_RS01240_missing, MBLCLPDI_01370, b4374_missing, b2744_missing, MBLCLPDI_00614, b3399_missing, b2361_missing, MBLCLPDI_01300, b4394_missing, b3590_missing, b2918_missing, b4352_missing, b2727_missing, b2173_missing, MBLCLPDI_01784, MBLCLPDI_00592, b2407_missing, MBLCLPDI_00352, MBLCLPDI_00351, b0849_missing, b1064_missing, b3610_missing, b1654_missing, LLMG_RS07755_missing, MBLCLPDI_01454, MBLCLPDI_01918, b0684_missing, b3924_missing, MBLCLPDI_01453, b2895_missing, MBLCLPDI_00857, MBLCLPDI_00771, MBLCLPDI_00505, MBLCLPDI_01599

Subsystem: Nucleotide Salvage Pathway